Pathway: Aminoacyl-tRNA biosynthesis - Prochlorococcus marinus MIT 9301
KEGG pathway pmg00970
Organism: Prochlorococcus marinus MIT 9301 (Prokaryotes > Bacteria > Cyanobacteriota > Prochlorococcus)
Genes are placed on KEGG's reference pathway by orthology. The organism may not use every step.
Class: Genetic Information Processing > Translation

Reactions:
  L-Tyrosine => L-Tyrosyl-tRNA(Tyr). ATP + L-Tyrosine + tRNA(Tyr) <=> AMP + Diphosphate + L-Tyrosyl-tRNA(Tyr) (R02918, EC 6.1.1.1). Catalysed by tyrosyl-tRNA synthetase: tyrS (P9301_15151).
  L-Alanine => L-Alanyl-tRNA. ATP + L-Alanine + tRNA(Ala) <=> AMP + Diphosphate + L-Alanyl-tRNA (R03038, EC 6.1.1.7). Catalysed by alanyl-tRNA synthetase: alaS (P9301_00471).
  L-Arginine => L-Arginyl-tRNA(Arg). ATP + L-Arginine + tRNA(Arg) <=> AMP + Diphosphate + L-Arginyl-tRNA(Arg) (R03646, EC 6.1.1.19). Catalysed by arginyl-tRNA synthetase: argS (P9301_02071).
  L-Asparaginyl-tRNA(Asn) => L-Aspartyl-tRNA(Asn). L-Asparaginyl-tRNA(Asn) + L-Glutamate + Orthophosphate + ADP <=> L-Aspartyl-tRNA(Asn) + L-Glutamine + ATP + H2O (R04212, EC 6.3.5.6). Catalysed by aspartyl-tRNA(Asn)/glutamyl-tRNA(Gln) amidotransferase subunit A: gatA (P9301_09121); aspartyl-tRNA(Asn)/glutamyl-tRNA(Gln) amidotransferase subunit B: gatB (P9301_00511); aspartyl-tRNA(Asn)/glutamyl-tRNA(Gln) amidotransferase subunit C: gatC (P9301_02571).
  L-Cysteine => L-Cysteinyl-tRNA(Cys). ATP + L-Cysteine + tRNA(Cys) <=> AMP + Diphosphate + L-Cysteinyl-tRNA(Cys) (R03650, EC 6.1.1.16). Catalysed by cysteinyl-tRNA synthetase: cysS (P9301_13301).
  Glutaminyl-tRNA => L-Glutamyl-tRNA(Gln). Glutaminyl-tRNA + L-Glutamate + Orthophosphate + ADP <=> L-Glutamyl-tRNA(Gln) + L-Glutamine + ATP + H2O (R03905, EC 6.3.5.7). Catalysed by aspartyl-tRNA(Asn)/glutamyl-tRNA(Gln) amidotransferase subunit A: gatA; aspartyl-tRNA(Asn)/glutamyl-tRNA(Gln) amidotransferase subunit B: gatB; aspartyl-tRNA(Asn)/glutamyl-tRNA(Gln) amidotransferase subunit C: gatC.
  Glycine => Glycyl-tRNA(Gly). ATP + Glycine + tRNA(Gly) <=> AMP + Diphosphate + Glycyl-tRNA(Gly) (R03654, EC 6.1.1.14). Catalysed by glycyl-tRNA synthetase alpha chain: glyQ (P9301_13651); glycyl-tRNA synthetase beta chain: glyS (P9301_08191).
  L-Histidine => L-Histidyl-tRNA(His). ATP + L-Histidine + tRNA(His) <=> AMP + Diphosphate + L-Histidyl-tRNA(His) (R03655, EC 6.1.1.21). Catalysed by histidyl-tRNA synthetase: hisS (P9301_06491).
  L-Isoleucine => L-Isoleucyl-tRNA(Ile). ATP + L-Isoleucine + tRNA(Ile) <=> AMP + Diphosphate + L-Isoleucyl-tRNA(Ile) (R03656, EC 6.1.1.5). Catalysed by isoleucyl-tRNA synthetase: ileS (P9301_02601).
  L-Leucine => L-Leucyl-tRNA. ATP + L-Leucine + tRNA(Leu) <=> AMP + Diphosphate + L-Leucyl-tRNA (R03657, EC 6.1.1.4). Catalysed by leucyl-tRNA synthetase: leuS (P9301_09701).
  L-Lysine => L-Lysyl-tRNA. ATP + L-Lysine + tRNA(Lys) <=> AMP + Diphosphate + L-Lysyl-tRNA (R03658, EC 6.1.1.6). Catalysed by lysyl-tRNA synthetase, class II: lysS (P9301_18101).
  L-Methionine => L-Methionyl-tRNA. ATP + L-Methionine + tRNA(Met) <=> AMP + Diphosphate + L-Methionyl-tRNA (R03659, EC 6.1.1.10). Catalysed by methionyl-tRNA synthetase: metG (P9301_09931).
  L-Methionyl-tRNA + 10-Formyltetrahydrofolate <=> Tetrahydrofolate + N-Formylmethionyl-tRNA (R03940, EC 2.1.2.9). Catalysed by methionyl-tRNA formyltransferase: fmt (P9301_10271).
  L-Phenylalanine => L-Phenylalanyl-tRNA(Phe). ATP + L-Phenylalanine + tRNA(Phe) <=> AMP + Diphosphate + L-Phenylalanyl-tRNA(Phe) (R03660, EC 6.1.1.20). Catalysed by phenylalanyl-tRNA synthetase alpha chain: pheS (P9301_14551); phenylalanyl-tRNA synthetase beta chain: pheT (P9301_09891).
  L-Proline => L-Prolyl-tRNA(Pro). ATP + L-Proline + tRNA(Pro) <=> AMP + Diphosphate + L-Prolyl-tRNA(Pro) (R03661, EC 6.1.1.15). Catalysed by prolyl-tRNA synthetase: proS (P9301_05351).
  L-Serine => L-Seryl-tRNA(Ser). ATP + L-Serine + tRNA(Ser) <=> AMP + Diphosphate + L-Seryl-tRNA(Ser) (R03662, EC 6.1.1.11). Catalysed by seryl-tRNA synthetase: serS (P9301_13891).
  L-Threonine => L-Threonyl-tRNA(Thr). ATP + L-Threonine + tRNA(Thr) <=> AMP + Diphosphate + L-Threonyl-tRNA(Thr) (R03663, EC 6.1.1.3). Catalysed by threonyl-tRNA synthetase: thrS (P9301_06231).
  L-Tryptophan => L-Tryptophanyl-tRNA(Trp). ATP + L-Tryptophan + tRNA(Trp) <=> AMP + Diphosphate + L-Tryptophanyl-tRNA(Trp) (R03664, EC 6.1.1.2). Catalysed by tryptophanyl-tRNA synthetase: trpS (P9301_06241).
  L-Valine => L-Valyl-tRNA(Val). ATP + L-Valine + tRNA(Val) <=> AMP + Diphosphate + L-Valyl-tRNA(Val) (R03665, EC 6.1.1.9). Catalysed by valyl-tRNA synthetase: valS (P9301_18731).
  L-Aspartate => L-Aspartyl-tRNA(Asp). tRNA(Asp) + L-Aspartate + ATP <=> L-Aspartyl-tRNA(Asp) + Diphosphate + AMP (R05577, EC 6.1.1.12). Catalysed by aspartyl-tRNA synthetase: aspS (P9301_18791).
  L-Glutamate => L-Glutamyl-tRNA(Glu). tRNA(Glu) + L-Glutamate + ATP <=> L-Glutamyl-tRNA(Glu) + Diphosphate + AMP (R05578, EC 6.1.1.17). Catalysed by glutamyl-tRNA synthetase: gltX (P9301_04981).
  L-Serine => L-Seryl-tRNA(Sec). ATP + L-Serine + tRNA(Sec) <=> AMP + Diphosphate + L-Seryl-tRNA(Sec) (R08218, EC 6.1.1.11). Catalysed by seryl-tRNA synthetase: serS.

Other genes on the map:
  P9301_tRNA1309163: tRNA-Ala [K14218]
  P9301_tRNA1309149: tRNA-Ala [K14218]
  P9301_tRNA1309161: tRNA-Arg [K14219]
  P9301_tRNA1309170: tRNA-Arg [K14219]
  P9301_tRNA1309146: tRNA-Arg [K14219]
  P9301_tRNA1309176: tRNA-Arg [K14219]
  P9301_tRNA1309178: tRNA-Asn [K14220]
  P9301_tRNA1309155: tRNA-Asp [K14221]
  P9301_tRNA1309177: tRNA-Cys [K14222]
  P9301_tRNA1309175: tRNA-Gln [K14223]
  P9301_tRNA1309151: tRNA-Glu [K14224]
  P9301_tRNA1309148: tRNA-Gly [K14225]
  P9301_tRNA1309145: tRNA-Gly [K14225]
  P9301_tRNA1309172: tRNA-His [K14226]
  P9301_tRNA1309162: tRNA-Ile [K14227]
  P9301_tRNA1309171: tRNA-Leu [K14228]
  P9301_tRNA1309143: tRNA-Leu [K14228]
  P9301_tRNA1309164: tRNA-Leu [K14228]
  P9301_tRNA1309179: tRNA-Leu [K14228]
  P9301_tRNA1309168: tRNA-Lys [K14229]
  P9301_tRNA1309167: tRNA-Met [K14230]
  P9301_tRNA1309166: tRNA-Met [K14230]
  P9301_tRNA1309160: tRNA-Met [K14230]
  P9301_tRNA1309159: tRNA-Phe [K14231]
  P9301_tRNA1309169: tRNA-Pro [K14232]
  P9301_tRNA1309152: tRNA-Pro [K14232]
  P9301_tRNA1309153: tRNA-Ser [K14233]
  P9301_tRNA1309165: tRNA-Ser [K14233]
  P9301_tRNA1309150: tRNA-Ser [K14233]
  P9301_tRNA1309147: tRNA-Ser [K14233]
  P9301_tRNA1309174: tRNA-Thr [K14234]
  P9301_tRNA1309157: tRNA-Thr [K14234]
  P9301_tRNA1309158: tRNA-Thr [K14234]
  P9301_tRNA1309154: tRNA-Trp [K14235]
  P9301_tRNA1309156: tRNA-Tyr [K14236]
  P9301_tRNA1309173: tRNA-Val [K14237]
  P9301_tRNA1309144: tRNA-Val [K14237]
